Pathway: Nitrogen metabolism - Stutzerimonas stutzeri RCH2
KEGG pathway psh00910
Organism: Stutzerimonas stutzeri RCH2 (Prokaryotes > Bacteria > other Gammaproteobacteria > Stutzerimonas)
Genes are placed on KEGG's reference pathway by orthology. The organism may not use every step.
Class: Metabolism > Energy metabolism

## Denitrification, nitrate => nitrogen (module M00529, complete in this genome)
(1) Nitrate <=> Nitrite. Nitrite + Acceptor + H2O <=> Nitrate + Reduced acceptor (R00798, EC 1.7.99.-). Catalysed by nitrate reductase / nitrite oxidoreductase, alpha subunit: Psest_3486; nitrate reductase / nitrite oxidoreductase, beta subunit: Psest_3485; assimilatory nitrate reductase catalytic subunit: Psest_1926; nitrate reductase gamma subunit: Psest_3483; nitrate reductase (cytochrome): Psest_3041; nitrate reductase (cytochrome), electron transfer subunit: Psest_3042.
Alternative to step 1: Nitrate => Nitrite. 2 Ferrocytochrome + Nitrate <=> 2 Ferricytochrome + Nitrite + H2O (R03071, EC 1.9.6.1). Catalysed by nitrate reductase (cytochrome): Psest_3041.
(2) Nitrite => Nitric oxide. Nitric oxide + H2O + Ferricytochrome c <=> Nitrite + Ferrocytochrome c + H+ (R00783, EC 1.7.2.1). Catalysed by nitrite reductase (NO-forming): Psest_2294; nitrite reductase (NO-forming) / hydroxylamine reductase: Psest_0815. Alternatively: Nitric oxide + H2O + Oxidized azurin <=> Nitrite + Reduced azurin + H+ (R00785, EC 1.7.2.1). Catalysed by nitrite reductase (NO-forming): Psest_2294; nitrite reductase (NO-forming) / hydroxylamine reductase: Psest_0815.
(3) Nitric oxide => Nitrous oxide. 2 Nitric oxide + 2 Ferrocytochrome c + 2 H+ <=> Nitrous oxide + 2 Ferricytochrome c + H2O (R00294, EC 1.7.2.5). Catalysed by nitric oxide reductase subunit C: Psest_0826, Psest_2292; nitric oxide reductase subunit B: Psest_0827, Psest_2291.
(4) Nitrous oxide => Nitrogen. Nitrogen + 2 Ferricytochrome c + H2O <=> Nitrous oxide + 2 Ferrocytochrome c + 2 H+ (R02804, EC 1.7.2.4). Catalysed by nitrous-oxide reductase: Psest_0793.

## Dissimilatory nitrate reduction, nitrate => ammonia (module M00530, complete in this genome)
(1) Nitrate => Nitrite. Reaction R00798 (Psest_3486, Psest_3485, Psest_1926, Psest_3483, Psest_3041, Psest_3042), as in step 1 of module M00529. Alternatively: Nitrate + Hydroquinone <=> Nitrite + Quinone + H2O (R09497, EC 1.7.5.1). Catalysed by nitrate reductase / nitrite oxidoreductase, alpha subunit: Psest_3486; nitrate reductase / nitrite oxidoreductase, beta subunit: Psest_3485; nitrate reductase gamma subunit: Psest_3483. Alternatively: Reaction R03071 (Psest_3041), as in the alternative to step 1 of module M00529.
(2) Nitrite => Ammonia. Ammonia + 3 NAD+ + 2 H2O <=> Nitrite + 3 NADH + 3 H+ (R00787, EC 1.7.1.15, 1.7.1.4). Catalysed by nitrite reductase (NADH) large subunit: Psest_2406; nitrite reductase (NADH) small subunit: Psest_2407; nitrite reductase [NAD(P)H] small subunit: Psest_1927; nitrite reductase [NAD(P)H] large subunit: Psest_1928.

## Further reactions
Nitrite => Ammonia. Ammonia + 3 NADP+ + 2 H2O <=> Nitrite + 3 NADPH + 3 H+ (R00789, EC 1.7.1.4). Catalysed by nitrite reductase [NAD(P)H] small subunit: Psest_1927; nitrite reductase [NAD(P)H] large subunit: Psest_1928.
Carbamoyl phosphate => Carbamate. ATP + Carbamate <=> ADP + Carbamoyl phosphate (R01395, EC 2.7.2.2). Catalysed by carbamate kinase: Psest_0270.
Ammonia => L-Glutamine. ATP + L-Glutamate + Ammonia <=> ADP + Orthophosphate + L-Glutamine (R00253, EC 6.3.1.2). Catalysed by glutamine synthetase: Psest_2367, Psest_3928, Psest_4286, Psest_4288.
L-Glutamate <=> Ammonia. L-Glutamate + NAD+ + H2O <=> 2-Oxoglutarate + Ammonia + NADH + H+ (R00243, EC 1.4.1.2). Catalysed by glutamate dehydrogenase: Psest_1944.
L-Glutamate <=> Ammonia. L-Glutamate + NADP+ + H2O <=> 2-Oxoglutarate + Ammonia + NADPH + H+ (R00248, EC 1.4.1.13, 1.4.1.4). Catalysed by glutamate dehydrogenase (NADP+): Psest_3438; glutamate synthase (NADPH) large chain: Psest_3711; glutamate synthase (NADPH) small chain: Psest_3710.
L-Glutamine => L-Glutamate. 2 L-Glutamate + NADP+ <=> L-Glutamine + 2-Oxoglutarate + NADPH + H+ (R00114, EC 1.4.1.13). Catalysed by glutamate synthase (NADPH) large chain: Psest_3711; glutamate synthase (NADPH) small chain: Psest_3710.
CO2 => HCO3-. HCO3- + H+ <=> CO2 + H2O (R10092, EC 4.2.1.1). Catalysed by carbonic anhydrase: Psest_1062, Psest_4080.
HCO3- + Cyanate => Carbamate. Cyanate + H+ + HCO3- <=> CO2 + Carbamate (R03546, EC 4.2.1.104). Catalysed by cyanate lyase: Psest_0777.
Hydroxylamine => Ammonia. Ammonia + NAD+ + H2O <=> Hydroxylamine + NADH + H+ (R00143, EC 1.7.99.1). Catalysed by nitrite reductase (NO-forming) / hydroxylamine reductase: Psest_0815.
2-Nitropropane => Nitrite. Ethylnitronate + Oxygen + Reduced FMN <=> Acetaldehyde + Nitrite + FMN + H2O (R00025, EC 1.13.12.16). Catalysed by nitronate monooxygenase: Psest_0407.

## Other genes on the map
Psest_1932: nitrite extrusion protein, nitrite facilitator [K02575]
Psest_3487: nitrate/nitrite transporter [K02575]
Psest_3489: hypothetical protein [K02575]
Psest_0150: ABC-type nitrate/sulfonate/bicarbonate transport system, periplasmic component [K15576]
Psest_0149: nitrate ABC transporter, permease protein [K15577]
Psest_0148: nitrate transport ATP-binding subunits C and D [K15578; EC 7.3.2.4]

## Modules complete in this genome
Denitrification, nitrate => nitrogen (M00529)
Assimilatory nitrate reduction, nitrate => ammonia (M00531)
Dissimilatory nitrate reduction, nitrate => ammonia (M00530)
